Xylene degradation - Exiguobacterium sp. MH3
KEGG pathway exm00622
Organism: Exiguobacterium sp. MH3 (Prokaryotes > Bacteria > Bacilli > Exiguobacterium)
Genes are placed on KEGG's reference pathway by orthology. The organism may not use every step.
Class: Metabolism > Xenobiotics biodegradation and metabolism

Reactions:
4-Methylcatechol => 2-Hydroxy-5-methyl-cis,cis-muconic semialdehyde. 4-Methylcatechol + Oxygen <=> 2-Hydroxy-5-methyl-cis,cis-muconic semialdehyde (R05295, EC 1.13.11.2). Catalysed by catechol 2,3-dioxygenase: U719_01455.
2-Hydroxy-5-methyl-cis,cis-muconate <=> 2-Oxo-5-methyl-cis-muconate (R05389, EC 5.3.2.6). Catalysed by 4-oxalocrotonate tautomerase: U719_01260.
2,3-Dihydroxytoluene => 2-Hydroxy-6-keto-2,4-heptadienoate. 2,3-Dihydroxytoluene + Oxygen <=> 2-Hydroxy-6-keto-2,4-heptadienoate (R04089, EC 1.13.11.2). Catalysed by catechol 2,3-dioxygenase: U719_01455.
